Arginine and proline metabolism in Cardinium endosymbiont cEper1 of Encarsia pergandiella
Subsystem of KBase model GCF_000304455.1, a genome-scale metabolic model of Cardinium endosymbiont cEper1 of Encarsia pergandiella. It holds 5 reactions.
The model file names no subsystems; reactions are grouped by the subsystem or pathway that their identifiers have in BiGG, VMH, KEGG or MetaCyc, so a group may be only a fragment of its pathway.

- L-Glutamate5-semialdehyde => H2O + H+ + 1-Pyrroline-5-carboxylate in the cytosol. L-glutamate 5-semialdehyde dehydratase (spontaneous), no gene assigned.
- NADH + 2 H+ + 1-Pyrroline-5-carboxylate => NAD + L-Proline in the cytosol. L-Proline:NAD+ 5-oxidoreductase (EC 1.5.1.2), no gene assigned.
- Ornithine + H+ => CO2 + Putrescine in the cytosol. L-ornithine carboxy-lyase (putrescine-forming) (EC 4.1.1.17), no gene assigned.
- NADH + 2 H+ + GABA => H2O + NAD + 4-Aminobutanal in the cytosol. 4-aminobutanal:NAD+ 1-oxidoreductase (EC 1.2.1.-, 1.2.1.19, 1.2.1.3), no gene assigned.
- H2O2 + 4-Aminobutanal + 1,3-Propanediamine => H2O + O2 + Spermidine in the cytosol. Spermidine:(acceptor) oxidoreductase (EC 1.5.3.14, 1.5.99.6), no gene assigned.